One subsystem of 374_genome (pavan-kumar-s/community_modelling), a genome-scale metabolic model of an organism or community that the file does not name: 3 reactions.

reaction | equation | compartment | EC | gene rule | PMID
Acetate:CoA ligase (AMP-forming) | ATP + CoA + Acetate -> H+ + AMP + PPi + Acetyl-CoA | cytosol | 6.2.1.1 | - | -
ATP:acetate adenylyltransferase | ATP + Acetate -> PPi + Acetyl adenylate | cytosol | 6.2.1.1 | - | -
acetyl adenylate:CoA acetyltransferase | CoA + Acetyl adenylate -> H+ + AMP + Acetyl-CoA | cytosol | 6.2.1.1 | - | -

Subsystem: chitin degradation to ethanol